Cardiolipin synthase (gene CRLS1, UniProt Q9UJA2, HMDBP03379, locus 20p13-p12.3); also called CLS, Protein GCD10 homolog (part 27 of 79)

Organism: Homo sapiens

Pathways:
Cardiolipin Biosynthesis CL(a-13:0/i-16:0/i-13:0/i-19:0) (SMP46683); Cardiolipin Biosynthesis CL(a-13:0/i-16:0/i-13:0/i-20:0) (SMP46684); Cardiolipin Biosynthesis CL(a-13:0/i-16:0/i-13:0/i-21:0) (SMP46685); Cardiolipin Biosynthesis CL(a-13:0/i-16:0/i-13:0/i-22:0) (SMP46686); Cardiolipin Biosynthesis CL(a-13:0/i-16:0/i-13:0/i-24:0) (SMP46687); Cardiolipin Biosynthesis CL(a-13:0/i-16:0/i-14:0/18:2(9Z,11Z)) (SMP46688); Cardiolipin Biosynthesis CL(a-13:0/i-16:0/i-14:0/a-13:0) (SMP46689); Cardiolipin Biosynthesis CL(a-13:0/i-16:0/i-14:0/a-15:0) (SMP46690); Cardiolipin Biosynthesis CL(a-13:0/i-16:0/i-14:0/a-17:0) (SMP46691); Cardiolipin Biosynthesis CL(a-13:0/i-16:0/i-14:0/a-21:0) (SMP46692); Cardiolipin Biosynthesis CL(a-13:0/i-16:0/i-14:0/a-25:0) (SMP46693); Cardiolipin Biosynthesis CL(a-13:0/i-16:0/i-14:0/i-12:0) (SMP46694); Cardiolipin Biosynthesis CL(a-13:0/i-16:0/i-14:0/i-13:0) (SMP46695); Cardiolipin Biosynthesis CL(a-13:0/i-16:0/i-14:0/i-14:0) (SMP46696); Cardiolipin Biosynthesis CL(a-13:0/i-16:0/i-14:0/i-15:0) (SMP46697); Cardiolipin Biosynthesis CL(a-13:0/i-16:0/i-14:0/i-16:0) (SMP46698); Cardiolipin Biosynthesis CL(a-13:0/i-16:0/i-14:0/i-17:0) (SMP46699); Cardiolipin Biosynthesis CL(a-13:0/i-16:0/i-14:0/i-18:0) (SMP46700); Cardiolipin Biosynthesis CL(a-13:0/i-16:0/i-14:0/i-19:0) (SMP46701); Cardiolipin Biosynthesis CL(a-13:0/i-16:0/i-14:0/i-20:0) (SMP46702); Cardiolipin Biosynthesis CL(a-13:0/i-16:0/i-14:0/i-21:0) (SMP46703); Cardiolipin Biosynthesis CL(a-13:0/i-16:0/i-14:0/i-22:0) (SMP46704); Cardiolipin Biosynthesis CL(a-13:0/i-16:0/i-14:0/i-24:0) (SMP46705); Cardiolipin Biosynthesis CL(a-13:0/i-16:0/i-15:0/18:2(9Z,11Z)) (SMP46706); Cardiolipin Biosynthesis CL(a-13:0/i-16:0/i-15:0/a-13:0) (SMP46707); Cardiolipin Biosynthesis CL(a-13:0/i-16:0/i-15:0/a-15:0) (SMP46708); Cardiolipin Biosynthesis CL(a-13:0/i-16:0/i-15:0/a-17:0) (SMP46709); Cardiolipin Biosynthesis CL(a-13:0/i-16:0/i-15:0/a-21:0) (SMP46710); Cardiolipin Biosynthesis CL(a-13:0/i-16:0/i-15:0/a-25:0) (SMP46711); Cardiolipin Biosynthesis CL(a-13:0/i-16:0/i-15:0/i-12:0) (SMP46712); Cardiolipin Biosynthesis CL(a-13:0/i-16:0/i-15:0/i-13:0) (SMP46713); Cardiolipin Biosynthesis CL(a-13:0/i-16:0/i-15:0/i-14:0) (SMP46714); Cardiolipin Biosynthesis CL(a-13:0/i-16:0/i-15:0/i-15:0) (SMP46715); Cardiolipin Biosynthesis CL(a-13:0/i-16:0/i-15:0/i-16:0) (SMP46716); Cardiolipin Biosynthesis CL(a-13:0/i-16:0/i-15:0/i-17:0) (SMP46717); Cardiolipin Biosynthesis CL(a-13:0/i-16:0/i-15:0/i-18:0) (SMP46718); Cardiolipin Biosynthesis CL(a-13:0/i-16:0/i-15:0/i-19:0) (SMP46719); Cardiolipin Biosynthesis CL(a-13:0/i-16:0/i-15:0/i-20:0) (SMP46720); Cardiolipin Biosynthesis CL(a-13:0/i-16:0/i-15:0/i-21:0) (SMP46721); Cardiolipin Biosynthesis CL(a-13:0/i-16:0/i-15:0/i-22:0) (SMP46722); Cardiolipin Biosynthesis CL(a-13:0/i-16:0/i-15:0/i-24:0) (SMP46723); Cardiolipin Biosynthesis CL(a-13:0/i-16:0/i-16:0/18:2(9Z,11Z)) (SMP46724); Cardiolipin Biosynthesis CL(a-13:0/i-16:0/i-16:0/a-13:0) (SMP46725); Cardiolipin Biosynthesis CL(a-13:0/i-16:0/i-16:0/a-15:0) (SMP46726); Cardiolipin Biosynthesis CL(a-13:0/i-16:0/i-16:0/a-17:0) (SMP46727); Cardiolipin Biosynthesis CL(a-13:0/i-16:0/i-16:0/a-21:0) (SMP46728); Cardiolipin Biosynthesis CL(a-13:0/i-16:0/i-16:0/a-25:0) (SMP46729); Cardiolipin Biosynthesis CL(a-13:0/i-16:0/i-16:0/i-12:0) (SMP46730); Cardiolipin Biosynthesis CL(a-13:0/i-16:0/i-16:0/i-13:0) (SMP46731); Cardiolipin Biosynthesis CL(a-13:0/i-16:0/i-16:0/i-14:0) (SMP46732); Cardiolipin Biosynthesis CL(a-13:0/i-16:0/i-16:0/i-15:0) (SMP46733); Cardiolipin Biosynthesis CL(a-13:0/i-16:0/i-16:0/i-16:0) (SMP46734); Cardiolipin Biosynthesis CL(a-13:0/i-16:0/i-16:0/i-17:0) (SMP46735); Cardiolipin Biosynthesis CL(a-13:0/i-16:0/i-16:0/i-18:0) (SMP46736); Cardiolipin Biosynthesis CL(a-13:0/i-16:0/i-16:0/i-19:0) (SMP46737); Cardiolipin Biosynthesis CL(a-13:0/i-16:0/i-16:0/i-20:0) (SMP46738); Cardiolipin Biosynthesis CL(a-13:0/i-16:0/i-16:0/i-21:0) (SMP46739); Cardiolipin Biosynthesis CL(a-13:0/i-16:0/i-16:0/i-22:0) (SMP46740); Cardiolipin Biosynthesis CL(a-13:0/i-16:0/i-16:0/i-24:0) (SMP46741); Cardiolipin Biosynthesis CL(a-13:0/i-16:0/i-17:0/18:2(9Z,11Z)) (SMP46742); Cardiolipin Biosynthesis CL(a-13:0/i-16:0/i-17:0/a-13:0) (SMP46743); Cardiolipin Biosynthesis CL(a-13:0/i-16:0/i-17:0/a-15:0) (SMP46744); Cardiolipin Biosynthesis CL(a-13:0/i-16:0/i-17:0/a-17:0) (SMP46745); Cardiolipin Biosynthesis CL(a-13:0/i-16:0/i-17:0/a-21:0) (SMP46746); Cardiolipin Biosynthesis CL(a-13:0/i-16:0/i-17:0/a-25:0) (SMP46747); Cardiolipin Biosynthesis CL(a-13:0/i-16:0/i-17:0/i-12:0) (SMP46748); Cardiolipin Biosynthesis CL(a-13:0/i-16:0/i-17:0/i-13:0) (SMP46749); Cardiolipin Biosynthesis CL(a-13:0/i-16:0/i-17:0/i-14:0) (SMP46750); Cardiolipin Biosynthesis CL(a-13:0/i-16:0/i-17:0/i-15:0) (SMP46751); Cardiolipin Biosynthesis CL(a-13:0/i-16:0/i-17:0/i-16:0) (SMP46752); Cardiolipin Biosynthesis CL(a-13:0/i-16:0/i-17:0/i-17:0) (SMP46753); Cardiolipin Biosynthesis CL(a-13:0/i-16:0/i-17:0/i-18:0) (SMP46754); Cardiolipin Biosynthesis CL(a-13:0/i-16:0/i-17:0/i-19:0) (SMP46755); Cardiolipin Biosynthesis CL(a-13:0/i-16:0/i-17:0/i-20:0) (SMP46756); Cardiolipin Biosynthesis CL(a-13:0/i-16:0/i-17:0/i-21:0) (SMP46757); Cardiolipin Biosynthesis CL(a-13:0/i-16:0/i-17:0/i-22:0) (SMP46758); Cardiolipin Biosynthesis CL(a-13:0/i-16:0/i-17:0/i-24:0) (SMP46759); Cardiolipin Biosynthesis CL(a-13:0/i-16:0/i-18:0/18:2(9Z,11Z)) (SMP46760); Cardiolipin Biosynthesis CL(a-13:0/i-16:0/i-18:0/a-13:0) (SMP46761); Cardiolipin Biosynthesis CL(a-13:0/i-16:0/i-18:0/a-15:0) (SMP46762); Cardiolipin Biosynthesis CL(a-13:0/i-16:0/i-18:0/a-17:0) (SMP46763); Cardiolipin Biosynthesis CL(a-13:0/i-16:0/i-18:0/a-21:0) (SMP46764); Cardiolipin Biosynthesis CL(a-13:0/i-16:0/i-18:0/a-25:0) (SMP46765); Cardiolipin Biosynthesis CL(a-13:0/i-16:0/i-18:0/i-12:0) (SMP46766); Cardiolipin Biosynthesis CL(a-13:0/i-16:0/i-18:0/i-13:0) (SMP46767); Cardiolipin Biosynthesis CL(a-13:0/i-16:0/i-18:0/i-14:0) (SMP46768); Cardiolipin Biosynthesis CL(a-13:0/i-16:0/i-18:0/i-15:0) (SMP46769); Cardiolipin Biosynthesis CL(a-13:0/i-16:0/i-18:0/i-16:0) (SMP46770); Cardiolipin Biosynthesis CL(a-13:0/i-16:0/i-18:0/i-17:0) (SMP46771); Cardiolipin Biosynthesis CL(a-13:0/i-16:0/i-18:0/i-18:0) (SMP46772); Cardiolipin Biosynthesis CL(a-13:0/i-16:0/i-18:0/i-19:0) (SMP46773); Cardiolipin Biosynthesis CL(a-13:0/i-16:0/i-18:0/i-20:0) (SMP46774); Cardiolipin Biosynthesis CL(a-13:0/i-16:0/i-18:0/i-21:0) (SMP46775); Cardiolipin Biosynthesis CL(a-13:0/i-16:0/i-18:0/i-22:0) (SMP46776); Cardiolipin Biosynthesis CL(a-13:0/i-16:0/i-18:0/i-24:0) (SMP46777); Cardiolipin Biosynthesis CL(a-13:0/i-16:0/i-19:0/18:2(9Z,11Z)) (SMP46778); Cardiolipin Biosynthesis CL(a-13:0/i-16:0/i-19:0/a-13:0) (SMP46779); Cardiolipin Biosynthesis CL(a-13:0/i-16:0/i-19:0/a-15:0) (SMP46780); Cardiolipin Biosynthesis CL(a-13:0/i-16:0/i-19:0/a-17:0) (SMP46781); Cardiolipin Biosynthesis CL(a-13:0/i-16:0/i-19:0/a-21:0) (SMP46782); Cardiolipin Biosynthesis CL(a-13:0/i-16:0/i-19:0/a-25:0) (SMP46783); Cardiolipin Biosynthesis CL(a-13:0/i-16:0/i-19:0/i-12:0) (SMP46784); Cardiolipin Biosynthesis CL(a-13:0/i-16:0/i-19:0/i-13:0) (SMP46785); Cardiolipin Biosynthesis CL(a-13:0/i-16:0/i-19:0/i-14:0) (SMP46786); Cardiolipin Biosynthesis CL(a-13:0/i-16:0/i-19:0/i-15:0) (SMP46787); Cardiolipin Biosynthesis CL(a-13:0/i-16:0/i-19:0/i-16:0) (SMP46788); Cardiolipin Biosynthesis CL(a-13:0/i-16:0/i-19:0/i-17:0) (SMP46789); Cardiolipin Biosynthesis CL(a-13:0/i-16:0/i-19:0/i-18:0) (SMP46790); Cardiolipin Biosynthesis CL(a-13:0/i-16:0/i-19:0/i-19:0) (SMP46791); Cardiolipin Biosynthesis CL(a-13:0/i-16:0/i-19:0/i-20:0) (SMP46792); Cardiolipin Biosynthesis CL(a-13:0/i-16:0/i-19:0/i-21:0) (SMP46793); Cardiolipin Biosynthesis CL(a-13:0/i-16:0/i-19:0/i-22:0) (SMP46794); Cardiolipin Biosynthesis CL(a-13:0/i-16:0/i-19:0/i-24:0) (SMP46795); Cardiolipin Biosynthesis CL(a-13:0/i-16:0/i-20:0/18:2(9Z,11Z)) (SMP46796); Cardiolipin Biosynthesis CL(a-13:0/i-16:0/i-20:0/a-13:0) (SMP46797); Cardiolipin Biosynthesis CL(a-13:0/i-16:0/i-20:0/a-15:0) (SMP46798); Cardiolipin Biosynthesis CL(a-13:0/i-16:0/i-20:0/a-17:0) (SMP46799); Cardiolipin Biosynthesis CL(a-13:0/i-16:0/i-20:0/a-21:0) (SMP46800); Cardiolipin Biosynthesis CL(a-13:0/i-16:0/i-20:0/a-25:0) (SMP46801); Cardiolipin Biosynthesis CL(a-13:0/i-16:0/i-20:0/i-12:0) (SMP46802); Cardiolipin Biosynthesis CL(a-13:0/i-16:0/i-20:0/i-13:0) (SMP46803); Cardiolipin Biosynthesis CL(a-13:0/i-16:0/i-20:0/i-14:0) (SMP46804); Cardiolipin Biosynthesis CL(a-13:0/i-16:0/i-20:0/i-15:0) (SMP46805); Cardiolipin Biosynthesis CL(a-13:0/i-16:0/i-20:0/i-16:0) (SMP46806); Cardiolipin Biosynthesis CL(a-13:0/i-16:0/i-20:0/i-17:0) (SMP46807); Cardiolipin Biosynthesis CL(a-13:0/i-16:0/i-20:0/i-18:0) (SMP46808); Cardiolipin Biosynthesis CL(a-13:0/i-16:0/i-20:0/i-19:0) (SMP46809); Cardiolipin Biosynthesis CL(a-13:0/i-16:0/i-20:0/i-20:0) (SMP46810); Cardiolipin Biosynthesis CL(a-13:0/i-16:0/i-20:0/i-21:0) (SMP46811); Cardiolipin Biosynthesis CL(a-13:0/i-16:0/i-20:0/i-22:0) (SMP46812); Cardiolipin Biosynthesis CL(a-13:0/i-16:0/i-20:0/i-24:0) (SMP46813); Cardiolipin Biosynthesis CL(a-13:0/i-16:0/i-21:0/18:2(9Z,11Z)) (SMP46814); Cardiolipin Biosynthesis CL(a-13:0/i-16:0/i-21:0/a-13:0) (SMP46815); Cardiolipin Biosynthesis CL(a-13:0/i-16:0/i-21:0/a-15:0) (SMP46816); Cardiolipin Biosynthesis CL(a-13:0/i-16:0/i-21:0/a-17:0) (SMP46817); Cardiolipin Biosynthesis CL(a-13:0/i-16:0/i-21:0/a-21:0) (SMP46818); Cardiolipin Biosynthesis CL(a-13:0/i-16:0/i-21:0/a-25:0) (SMP46819); Cardiolipin Biosynthesis CL(a-13:0/i-16:0/i-21:0/i-12:0) (SMP46820); Cardiolipin Biosynthesis CL(a-13:0/i-16:0/i-21:0/i-13:0) (SMP46821); Cardiolipin Biosynthesis CL(a-13:0/i-16:0/i-21:0/i-14:0) (SMP46822); Cardiolipin Biosynthesis CL(a-13:0/i-16:0/i-21:0/i-15:0) (SMP46823); Cardiolipin Biosynthesis CL(a-13:0/i-16:0/i-21:0/i-16:0) (SMP46824); Cardiolipin Biosynthesis CL(a-13:0/i-16:0/i-21:0/i-17:0) (SMP46825); Cardiolipin Biosynthesis CL(a-13:0/i-16:0/i-21:0/i-18:0) (SMP46826); Cardiolipin Biosynthesis CL(a-13:0/i-16:0/i-21:0/i-19:0) (SMP46827); Cardiolipin Biosynthesis CL(a-13:0/i-16:0/i-21:0/i-20:0) (SMP46828); Cardiolipin Biosynthesis CL(a-13:0/i-16:0/i-21:0/i-21:0) (SMP46829); Cardiolipin Biosynthesis CL(a-13:0/i-16:0/i-21:0/i-22:0) (SMP46830); Cardiolipin Biosynthesis CL(a-13:0/i-16:0/i-21:0/i-24:0) (SMP46831); Cardiolipin Biosynthesis CL(a-13:0/i-16:0/i-22:0/18:2(9Z,11Z)) (SMP46832); Cardiolipin Biosynthesis CL(a-13:0/i-16:0/i-22:0/a-13:0) (SMP46833); Cardiolipin Biosynthesis CL(a-13:0/i-16:0/i-22:0/a-15:0) (SMP46834); Cardiolipin Biosynthesis CL(a-13:0/i-16:0/i-22:0/a-17:0) (SMP46835); Cardiolipin Biosynthesis CL(a-13:0/i-16:0/i-22:0/a-21:0) (SMP46836); Cardiolipin Biosynthesis CL(a-13:0/i-16:0/i-22:0/a-25:0) (SMP46837); Cardiolipin Biosynthesis CL(a-13:0/i-16:0/i-22:0/i-12:0) (SMP46838); Cardiolipin Biosynthesis CL(a-13:0/i-16:0/i-22:0/i-13:0) (SMP46839); Cardiolipin Biosynthesis CL(a-13:0/i-16:0/i-22:0/i-14:0) (SMP46840); Cardiolipin Biosynthesis CL(a-13:0/i-16:0/i-22:0/i-15:0) (SMP46841); Cardiolipin Biosynthesis CL(a-13:0/i-16:0/i-22:0/i-16:0) (SMP46842); Cardiolipin Biosynthesis CL(a-13:0/i-16:0/i-22:0/i-17:0) (SMP46843); Cardiolipin Biosynthesis CL(a-13:0/i-16:0/i-22:0/i-18:0) (SMP46844); Cardiolipin Biosynthesis CL(a-13:0/i-16:0/i-22:0/i-19:0) (SMP46845); Cardiolipin Biosynthesis CL(a-13:0/i-16:0/i-22:0/i-20:0) (SMP46846); Cardiolipin Biosynthesis CL(a-13:0/i-16:0/i-22:0/i-21:0) (SMP46847); Cardiolipin Biosynthesis CL(a-13:0/i-16:0/i-22:0/i-22:0) (SMP46848); Cardiolipin Biosynthesis CL(a-13:0/i-16:0/i-22:0/i-24:0) (SMP46849); Cardiolipin Biosynthesis CL(a-13:0/i-16:0/i-24:0/18:2(9Z,11Z)) (SMP46850); Cardiolipin Biosynthesis CL(a-13:0/i-16:0/i-24:0/a-13:0) (SMP46851); Cardiolipin Biosynthesis CL(a-13:0/i-16:0/i-24:0/a-15:0) (SMP46852); Cardiolipin Biosynthesis CL(a-13:0/i-16:0/i-24:0/a-17:0) (SMP46853); Cardiolipin Biosynthesis CL(a-13:0/i-16:0/i-24:0/a-21:0) (SMP46854); Cardiolipin Biosynthesis CL(a-13:0/i-16:0/i-24:0/a-25:0) (SMP46855); Cardiolipin Biosynthesis CL(a-13:0/i-16:0/i-24:0/i-12:0) (SMP46856); Cardiolipin Biosynthesis CL(a-13:0/i-16:0/i-24:0/i-13:0) (SMP46857); Cardiolipin Biosynthesis CL(a-13:0/i-16:0/i-24:0/i-14:0) (SMP46858); Cardiolipin Biosynthesis CL(a-13:0/i-16:0/i-24:0/i-15:0) (SMP46859); Cardiolipin Biosynthesis CL(a-13:0/i-16:0/i-24:0/i-16:0) (SMP46860); Cardiolipin Biosynthesis CL(a-13:0/i-16:0/i-24:0/i-17:0) (SMP46861); Cardiolipin Biosynthesis CL(a-13:0/i-16:0/i-24:0/i-18:0) (SMP46862); Cardiolipin Biosynthesis CL(a-13:0/i-16:0/i-24:0/i-19:0) (SMP46863); Cardiolipin Biosynthesis CL(a-13:0/i-16:0/i-24:0/i-20:0) (SMP46864); Cardiolipin Biosynthesis CL(a-13:0/i-16:0/i-24:0/i-21:0) (SMP46865); Cardiolipin Biosynthesis CL(a-13:0/i-16:0/i-24:0/i-22:0) (SMP46866); Cardiolipin Biosynthesis CL(a-13:0/i-16:0/i-24:0/i-24:0) (SMP46867); Cardiolipin Biosynthesis CL(a-13:0/i-17:0/18:2(9Z,11Z)/18:2(9Z,11Z)) (SMP46868); Cardiolipin Biosynthesis CL(a-13:0/i-17:0/18:2(9Z,11Z)/a-13:0) (SMP46869); Cardiolipin Biosynthesis CL(a-13:0/i-17:0/18:2(9Z,11Z)/a-15:0) (SMP46870); Cardiolipin Biosynthesis CL(a-13:0/i-17:0/18:2(9Z,11Z)/a-17:0) (SMP46871); Cardiolipin Biosynthesis CL(a-13:0/i-17:0/18:2(9Z,11Z)/a-21:0) (SMP46872); Cardiolipin Biosynthesis CL(a-13:0/i-17:0/18:2(9Z,11Z)/a-25:0) (SMP46873); Cardiolipin Biosynthesis CL(a-13:0/i-17:0/18:2(9Z,11Z)/i-12:0) (SMP46874); Cardiolipin Biosynthesis CL(a-13:0/i-17:0/18:2(9Z,11Z)/i-13:0) (SMP46875); Cardiolipin Biosynthesis CL(a-13:0/i-17:0/18:2(9Z,11Z)/i-14:0) (SMP46876); Cardiolipin Biosynthesis CL(a-13:0/i-17:0/18:2(9Z,11Z)/i-15:0) (SMP46877); Cardiolipin Biosynthesis CL(a-13:0/i-17:0/18:2(9Z,11Z)/i-16:0) (SMP46878); Cardiolipin Biosynthesis CL(a-13:0/i-17:0/18:2(9Z,11Z)/i-17:0) (SMP46879); Cardiolipin Biosynthesis CL(a-13:0/i-17:0/18:2(9Z,11Z)/i-18:0) (SMP46880); Cardiolipin Biosynthesis CL(a-13:0/i-17:0/18:2(9Z,11Z)/i-19:0) (SMP46881); Cardiolipin Biosynthesis CL(a-13:0/i-17:0/18:2(9Z,11Z)/i-20:0) (SMP46882); Cardiolipin Biosynthesis CL(a-13:0/i-17:0/18:2(9Z,11Z)/i-21:0) (SMP46883); Cardiolipin Biosynthesis CL(a-13:0/i-17:0/18:2(9Z,11Z)/i-22:0) (SMP46884); Cardiolipin Biosynthesis CL(a-13:0/i-17:0/18:2(9Z,11Z)/i-24:0) (SMP46885); Cardiolipin Biosynthesis CL(a-13:0/i-17:0/a-13:0/18:2(9Z,11Z)) (SMP46886); Cardiolipin Biosynthesis CL(a-13:0/i-17:0/a-13:0/a-13:0) (SMP46887); Cardiolipin Biosynthesis CL(a-13:0/i-17:0/a-13:0/a-15:0) (SMP46888); Cardiolipin Biosynthesis CL(a-13:0/i-17:0/a-13:0/a-17:0) (SMP46889); Cardiolipin Biosynthesis CL(a-13:0/i-17:0/a-13:0/a-21:0) (SMP46890); Cardiolipin Biosynthesis CL(a-13:0/i-17:0/a-13:0/a-25:0) (SMP46891); Cardiolipin Biosynthesis CL(a-13:0/i-17:0/a-13:0/i-12:0) (SMP46892); Cardiolipin Biosynthesis CL(a-13:0/i-17:0/a-13:0/i-13:0) (SMP46893); Cardiolipin Biosynthesis CL(a-13:0/i-17:0/a-13:0/i-14:0) (SMP46894); Cardiolipin Biosynthesis CL(a-13:0/i-17:0/a-13:0/i-15:0) (SMP46895); Cardiolipin Biosynthesis CL(a-13:0/i-17:0/a-13:0/i-16:0) (SMP46896); Cardiolipin Biosynthesis CL(a-13:0/i-17:0/a-13:0/i-17:0) (SMP46897); Cardiolipin Biosynthesis CL(a-13:0/i-17:0/a-13:0/i-18:0) (SMP46898); Cardiolipin Biosynthesis CL(a-13:0/i-17:0/a-13:0/i-19:0) (SMP46899); Cardiolipin Biosynthesis CL(a-13:0/i-17:0/a-13:0/i-20:0) (SMP46900); Cardiolipin Biosynthesis CL(a-13:0/i-17:0/a-13:0/i-21:0) (SMP46901); Cardiolipin Biosynthesis CL(a-13:0/i-17:0/a-13:0/i-22:0) (SMP46902); Cardiolipin Biosynthesis CL(a-13:0/i-17:0/a-13:0/i-24:0) (SMP46903); Cardiolipin Biosynthesis CL(a-13:0/i-17:0/a-15:0/18:2(9Z,11Z)) (SMP46904); Cardiolipin Biosynthesis CL(a-13:0/i-17:0/a-15:0/a-13:0) (SMP46905); Cardiolipin Biosynthesis CL(a-13:0/i-17:0/a-15:0/a-15:0) (SMP46906); Cardiolipin Biosynthesis CL(a-13:0/i-17:0/a-15:0/a-17:0) (SMP46907); Cardiolipin Biosynthesis CL(a-13:0/i-17:0/a-15:0/a-21:0) (SMP46908); Cardiolipin Biosynthesis CL(a-13:0/i-17:0/a-15:0/a-25:0) (SMP46909); Cardiolipin Biosynthesis CL(a-13:0/i-17:0/a-15:0/i-12:0) (SMP46910); Cardiolipin Biosynthesis CL(a-13:0/i-17:0/a-15:0/i-13:0) (SMP46911); Cardiolipin Biosynthesis CL(a-13:0/i-17:0/a-15:0/i-14:0) (SMP46912); Cardiolipin Biosynthesis CL(a-13:0/i-17:0/a-15:0/i-15:0) (SMP46913); Cardiolipin Biosynthesis CL(a-13:0/i-17:0/a-15:0/i-16:0) (SMP46914); Cardiolipin Biosynthesis CL(a-13:0/i-17:0/a-15:0/i-17:0) (SMP46915); Cardiolipin Biosynthesis CL(a-13:0/i-17:0/a-15:0/i-18:0) (SMP46916); Cardiolipin Biosynthesis CL(a-13:0/i-17:0/a-15:0/i-19:0) (SMP46917); Cardiolipin Biosynthesis CL(a-13:0/i-17:0/a-15:0/i-20:0) (SMP46918); Cardiolipin Biosynthesis CL(a-13:0/i-17:0/a-15:0/i-21:0) (SMP46919); Cardiolipin Biosynthesis CL(a-13:0/i-17:0/a-15:0/i-22:0) (SMP46920); Cardiolipin Biosynthesis CL(a-13:0/i-17:0/a-15:0/i-24:0) (SMP46921); Cardiolipin Biosynthesis CL(a-13:0/i-17:0/a-17:0/18:2(9Z,11Z)) (SMP46922); Cardiolipin Biosynthesis CL(a-13:0/i-17:0/a-17:0/a-13:0) (SMP46923); Cardiolipin Biosynthesis CL(a-13:0/i-17:0/a-17:0/a-15:0) (SMP46924); Cardiolipin Biosynthesis CL(a-13:0/i-17:0/a-17:0/a-17:0) (SMP46925); Cardiolipin Biosynthesis CL(a-13:0/i-17:0/a-17:0/a-21:0) (SMP46926); Cardiolipin Biosynthesis CL(a-13:0/i-17:0/a-17:0/a-25:0) (SMP46927); Cardiolipin Biosynthesis CL(a-13:0/i-17:0/a-17:0/i-12:0) (SMP46928); Cardiolipin Biosynthesis CL(a-13:0/i-17:0/a-17:0/i-13:0) (SMP46929); Cardiolipin Biosynthesis CL(a-13:0/i-17:0/a-17:0/i-14:0) (SMP46930); Cardiolipin Biosynthesis CL(a-13:0/i-17:0/a-17:0/i-15:0) (SMP46931); Cardiolipin Biosynthesis CL(a-13:0/i-17:0/a-17:0/i-16:0) (SMP46932); Cardiolipin Biosynthesis CL(a-13:0/i-17:0/a-17:0/i-17:0) (SMP46933); Cardiolipin Biosynthesis CL(a-13:0/i-17:0/a-17:0/i-18:0) (SMP46934); Cardiolipin Biosynthesis CL(a-13:0/i-17:0/a-17:0/i-19:0) (SMP46935); Cardiolipin Biosynthesis CL(a-13:0/i-17:0/a-17:0/i-20:0) (SMP46936); Cardiolipin Biosynthesis CL(a-13:0/i-17:0/a-17:0/i-21:0) (SMP46937); Cardiolipin Biosynthesis CL(a-13:0/i-17:0/a-17:0/i-22:0) (SMP46938); Cardiolipin Biosynthesis CL(a-13:0/i-17:0/a-17:0/i-24:0) (SMP46939); Cardiolipin Biosynthesis CL(a-13:0/i-17:0/a-21:0/18:2(9Z,11Z)) (SMP46940); Cardiolipin Biosynthesis CL(a-13:0/i-17:0/a-21:0/a-13:0) (SMP46941); Cardiolipin Biosynthesis CL(a-13:0/i-17:0/a-21:0/a-15:0) (SMP46942); Cardiolipin Biosynthesis CL(a-13:0/i-17:0/a-21:0/a-17:0) (SMP46943); Cardiolipin Biosynthesis CL(a-13:0/i-17:0/a-21:0/a-21:0) (SMP46944); Cardiolipin Biosynthesis CL(a-13:0/i-17:0/a-21:0/a-25:0) (SMP46945); Cardiolipin Biosynthesis CL(a-13:0/i-17:0/a-21:0/i-12:0) (SMP46946); Cardiolipin Biosynthesis CL(a-13:0/i-17:0/a-21:0/i-13:0) (SMP46947); Cardiolipin Biosynthesis CL(a-13:0/i-17:0/a-21:0/i-14:0) (SMP46948); Cardiolipin Biosynthesis CL(a-13:0/i-17:0/a-21:0/i-15:0) (SMP46949); Cardiolipin Biosynthesis CL(a-13:0/i-17:0/a-21:0/i-16:0) (SMP46950); Cardiolipin Biosynthesis CL(a-13:0/i-17:0/a-21:0/i-17:0) (SMP46951); Cardiolipin Biosynthesis CL(a-13:0/i-17:0/a-21:0/i-18:0) (SMP46952); Cardiolipin Biosynthesis CL(a-13:0/i-17:0/a-21:0/i-19:0) (SMP46953); Cardiolipin Biosynthesis CL(a-13:0/i-17:0/a-21:0/i-20:0) (SMP46954); Cardiolipin Biosynthesis CL(a-13:0/i-17:0/a-21:0/i-21:0) (SMP46955); Cardiolipin Biosynthesis CL(a-13:0/i-17:0/a-21:0/i-22:0) (SMP46956); Cardiolipin Biosynthesis CL(a-13:0/i-17:0/a-21:0/i-24:0) (SMP46957); Cardiolipin Biosynthesis CL(a-13:0/i-17:0/a-25:0/18:2(9Z,11Z)) (SMP46958); Cardiolipin Biosynthesis CL(a-13:0/i-17:0/a-25:0/a-13:0) (SMP46959); Cardiolipin Biosynthesis CL(a-13:0/i-17:0/a-25:0/a-15:0) (SMP46960); Cardiolipin Biosynthesis CL(a-13:0/i-17:0/a-25:0/a-17:0) (SMP46961); Cardiolipin Biosynthesis CL(a-13:0/i-17:0/a-25:0/a-21:0) (SMP46962); Cardiolipin Biosynthesis CL(a-13:0/i-17:0/a-25:0/a-25:0) (SMP46963); Cardiolipin Biosynthesis CL(a-13:0/i-17:0/a-25:0/i-12:0) (SMP46964); Cardiolipin Biosynthesis CL(a-13:0/i-17:0/a-25:0/i-13:0) (SMP46965); Cardiolipin Biosynthesis CL(a-13:0/i-17:0/a-25:0/i-14:0) (SMP46966); Cardiolipin Biosynthesis CL(a-13:0/i-17:0/a-25:0/i-15:0) (SMP46967); Cardiolipin Biosynthesis CL(a-13:0/i-17:0/a-25:0/i-16:0) (SMP46968); Cardiolipin Biosynthesis CL(a-13:0/i-17:0/a-25:0/i-17:0) (SMP46969); Cardiolipin Biosynthesis CL(a-13:0/i-17:0/a-25:0/i-18:0) (SMP46970); Cardiolipin Biosynthesis CL(a-13:0/i-17:0/a-25:0/i-19:0) (SMP46971); Cardiolipin Biosynthesis CL(a-13:0/i-17:0/a-25:0/i-20:0) (SMP46972); Cardiolipin Biosynthesis CL(a-13:0/i-17:0/a-25:0/i-21:0) (SMP46973); Cardiolipin Biosynthesis CL(a-13:0/i-17:0/a-25:0/i-22:0) (SMP46974); Cardiolipin Biosynthesis CL(a-13:0/i-17:0/a-25:0/i-24:0) (SMP46975); Cardiolipin Biosynthesis CL(a-13:0/i-17:0/i-12:0/18:2(9Z,11Z)) (SMP46976); Cardiolipin Biosynthesis CL(a-13:0/i-17:0/i-12:0/a-13:0) (SMP46977); Cardiolipin Biosynthesis CL(a-13:0/i-17:0/i-12:0/a-15:0) (SMP46978); Cardiolipin Biosynthesis CL(a-13:0/i-17:0/i-12:0/a-17:0) (SMP46979); Cardiolipin Biosynthesis CL(a-13:0/i-17:0/i-12:0/a-21:0) (SMP46980); Cardiolipin Biosynthesis CL(a-13:0/i-17:0/i-12:0/a-25:0) (SMP46981); Cardiolipin Biosynthesis CL(a-13:0/i-17:0/i-12:0/i-12:0) (SMP46982); Cardiolipin Biosynthesis CL(a-13:0/i-17:0/i-12:0/i-13:0) (SMP46983); Cardiolipin Biosynthesis CL(a-13:0/i-17:0/i-12:0/i-14:0) (SMP46984); Cardiolipin Biosynthesis CL(a-13:0/i-17:0/i-12:0/i-15:0) (SMP46985); Cardiolipin Biosynthesis CL(a-13:0/i-17:0/i-12:0/i-16:0) (SMP46986); Cardiolipin Biosynthesis CL(a-13:0/i-17:0/i-12:0/i-17:0) (SMP46987); Cardiolipin Biosynthesis CL(a-13:0/i-17:0/i-12:0/i-18:0) (SMP46988); Cardiolipin Biosynthesis CL(a-13:0/i-17:0/i-12:0/i-19:0) (SMP46989); Cardiolipin Biosynthesis CL(a-13:0/i-17:0/i-12:0/i-20:0) (SMP46990); Cardiolipin Biosynthesis CL(a-13:0/i-17:0/i-12:0/i-21:0) (SMP46991); Cardiolipin Biosynthesis CL(a-13:0/i-17:0/i-12:0/i-22:0) (SMP46992); Cardiolipin Biosynthesis CL(a-13:0/i-17:0/i-12:0/i-24:0) (SMP46993); Cardiolipin Biosynthesis CL(a-13:0/i-17:0/i-13:0/18:2(9Z,11Z)) (SMP46994); Cardiolipin Biosynthesis CL(a-13:0/i-17:0/i-13:0/a-13:0) (SMP46995); Cardiolipin Biosynthesis CL(a-13:0/i-17:0/i-13:0/a-15:0) (SMP46996); Cardiolipin Biosynthesis CL(a-13:0/i-17:0/i-13:0/a-17:0) (SMP46997); Cardiolipin Biosynthesis CL(a-13:0/i-17:0/i-13:0/a-21:0) (SMP46998); Cardiolipin Biosynthesis CL(a-13:0/i-17:0/i-13:0/a-25:0) (SMP46999); Cardiolipin Biosynthesis CL(a-13:0/i-17:0/i-13:0/i-12:0) (SMP47000); Cardiolipin Biosynthesis CL(a-13:0/i-17:0/i-13:0/i-13:0) (SMP47001); Cardiolipin Biosynthesis CL(a-13:0/i-17:0/i-13:0/i-14:0) (SMP47002)